251226_iABA974_updated_ETC (AzizBenA/iABA974_SoF1_GEM): Glycine, serine and threonine metabolism
Organism: an organism or community that the file does not name
3 reactions and 6 genes.
The model file names no subsystems; reactions are grouped by the subsystem or pathway that their identifiers have in BiGG, VMH, KEGG or MetaCyc, so a group may be only a fragment of its pathway.

- Glycine + H+ + Succinyl-CoA ⇌ 5-Amino-4-oxopentanoate + CO2 + CoA in the cytosol. ALAS, no gene assigned.
- Betaine aldehyde + H2O + NAD+ → Glycine betaine + 2 H+ + NADH in the cytosol. Betaine-aldehyde dehydrogenase (EC 1.2.1.8), encoded by AAFOLC_08760 or AAFOLC_10255 or AAFOLC_17480. Rhea 15305, 15306; KEGG R02565; MetaNetX MNXR96237.
- Glycine + H+ + Lipoylprotein S2X → S Aminomethyldihydrolipoylprotein CH6NS2X + CO2 in the cytosol. Glycine-cleavage complex (EC 1.4.4.2), encoded by (AAFOLC_02465 and AAFOLC_02470) or (AAFOLC_02455 and AAFOLC_02465 and AAFOLC_02470). KEGG R03425; MetaNetX MNXR100067.